Folate metabolism in Escherichia coli O104 H4 str Ec11 4984
Subsystem of AGORA2 Escherichia coli O104 H4 str Ec11 4984, a genome-scale metabolic model of Escherichia coli O104 H4 str Ec11 4984, version 2.01. It holds 29 reactions and 36 genes.

- chorismate + L-glutamine -> 4-amino-4-deoxychorismate + L-glutamate in the cytosol. 4-amino-4-deoxychorismate synthase (EC 2.6.1.85), encoded by 1240761.3.2410_21.peg or 1240761.3.637_22.peg. MetaNetX MNXR30623.
- 4-amino-4-deoxychorismate -> 4-Aminobenzoate + H+ + Pyruvate in the cytosol. 4-aminobenzoate synthase (EC 4.1.3.38), encoded by 1240761.3.5036.peg. MetaNetX MNXR467.
- 2-Amino-4-hydroxy-6-hydroxymethyl-7,8-dihydropteridine + 4-Aminobenzoate -> Dihydropteroate + H2O in the cytosol. dihydropteroate synthase (EC 2.5.1.15), encoded by (WP_000259029.1 or WP_000764731.1 or BAE68_RS11295) or WP_000445231.1. MetaNetX MNXR1587.
- ATP + Dihydropteroate + L-glutamate -> ADP + 7,8-Dihydrofolate + H+ + phosphate in the cytosol. dihydrofolate synthase (EC 6.3.2.12), encoded by 1240761.3.1242_11_19.peg. MetaNetX MNXR32670.
- 7,8-Dihydrofolate + NADP+ <-> Folate + NADPH in the cytosol. dihydrofolate reductase (EC 1.5.1.3), encoded by BAE68_RS01845 or (WP_000624375.1 or BAE68_RS18655 or BAE68_RS13900). MetaNetX MNXR2269.
- 7,8-Dihydrofolate + H+ + NADPH <-> NADP+ + 5,6,7,8-Tetrahydrofolate in the cytosol. Dihydrofolate Reductase (EC 1.5.1.3), encoded by 1240761.3.3715_12.peg. Rhea 15012; KEGG R00939; MetaNetX MNXR97401.
- 5-formyltetrahydrofolate(2-) + L-glutamate <-> H+ + N-Formyl-L-glutamate + 5,6,7,8-Tetrahydrofolate in the cytosol. 5-Formyltetrahydrofolate:L-glutamate N-formiminotransferase, encoded by BAE68_RS11800 or WP_000004454.1.
- ATP + L-glutamate + 5,6,7,8-Tetrahydrofolate -> ADP + H+ + phosphate + Tetrahydrofolyl-[Glu](2) in the cytosol. TetrahydrofolateL-glutamate gamma-ligase (ADP-forming) (EC 6.3.2.17), encoded by 1240761.3.1242_11_19.peg. MetaNetX MNXR82872.
- 5-Formiminotetrahydrofolate + L-glutamate <-> N-Formimidoyl-L-glutamate + H+ + 5,6,7,8-Tetrahydrofolate in the cytosol. Glutamate formiminotransferase (EC 2.1.2.5) @ Glutamate formyltransferase, encoded by BAE68_RS11800 or WP_000004454.1. MetaNetX MNXR32839.
- Glycine + NAD+ + 5,6,7,8-Tetrahydrofolate -> CO2 + 5,10-Methylenetetrahydrofolate + NADH + Ammonium in the cytosol. Glycine Cleavage System (EC 2.1.2.10), encoded by BAE68_RS07345 or WP_001028614.1 or WP_000173474.1. MetaNetX MNXR83036.
- 5-Methyltetrahydrofolate + NADP+ <-> 2 H+ + 5,10-Methylenetetrahydrofolate + NADPH in the cytosol. methylenetetrahydrofolate reductase NADPH2 (EC 1.5.1.20), encoded by WP_000007520.1 or BAE68_RS15705. MetaNetX MNXR3645.
- 5,10-Methylenetetrahydrofolate + NADP+ <-> 5,10-Methenyltetrahydrofolate + NADPH in the cytosol. Methylenetetrahydrofolate Dehydrogenase (NADP) (EC 1.5.1.5), encoded by BAE68_RS21165 and BAE68_RS21165. Rhea 22815; KEGG R01220; MetaNetX MNXR101749.
- 5-formyltetrahydrofolate(2-) + H+ <-> H2O + 5,10-Methenyltetrahydrofolate in the cytosol. aminomethyltransferase, encoded by BAE68_RS07345 or WP_001028614.1 or WP_000173474.1. MetaNetX MNXR2272.
- H2O + 5,10-Methenyltetrahydrofolate <-> 10-Formyltetrahydrofolate + H+ in the cytosol. Methenyltetrahydrofolate Cyclohydrolase (EC 3.5.4.9), encoded by BAE68_RS21165 and BAE68_RS21165. Rhea 23703; KEGG R01655; MetaNetX MNXR101748.
- 10-Formyltetrahydrofolate + ATP + 4 L-glutamate -> 10-formyltetrahydrofolate-[Glu](5) + ADP + 3 H2O + H+ + phosphate in the cytosol. Folylpolyglutamate Synthetase (10Fthf) (EC 6.3.2.17), encoded by BAE68_RS06305 and BAE68_RS06305. MetaNetX MNXR81305.
- 10-Formyltetrahydrofolate + H2O -> Formate + H+ + 5,6,7,8-Tetrahydrofolate in the cytosol. formyltetrahydrofolate deformylase (EC 3.5.1.10), encoded by WP_000555849.1 or BAE68_RS25760. MetaNetX MNXR2317.
- N2-Formyl-N1-(5-phospho-D-ribosyl)glycinamide + 2 H+ + 5,6,7,8-Tetrahydrofolate <-> N1-(5-Phospho-D-ribosyl)glycinamide + H2O + 5,10-Methenyltetrahydrofolate in the cytosol. rxn03005, encoded by BAE68_RS07345 or WP_001028614.1 or WP_000173474.1.
- 2-Amino-4-hydroxy-6-hydroxymethyl-7,8-dihydropteridine diphosphate + 4-Aminobenzoate -> Dihydropteroate + Diphosphate in the cytosol. dihydropteroate synthase (EC 2.5.1.15), encoded by 1240761.3.2253.peg or 1240761.3.2778.peg. MetaNetX MNXR69004.
- 7,8-dihydroneopterin 3-triphosphate(4-) + 3 H2O -> Dihydroneopterin + 2 H+ + 3 phosphate in the cytosol. alkaline phosphatase (Dihydroneopterin) (EC 3.1.3.1), encoded by BAE68_RS20415 or WP_001351506.1. MetaNetX MNXR603.
- Dihydroneopterin -> 2-Amino-4-hydroxy-6-hydroxymethyl-7,8-dihydropteridine + glycolaldehyde in the cytosol. dihydroneopterin aldolase (EC 4.1.2.25), encoded by 1240761.3.2127_7.peg. MetaNetX MNXR1567.
- 2-Amino-4-hydroxy-6-hydroxymethyl-7,8-dihydropteridine + ATP -> 2-Amino-4-hydroxy-6-hydroxymethyl-7,8-dihydropteridine diphosphate + AMP + H+ in the cytosol. 2-amino-4-hydroxy-6-hydroxymethyldihydropteridine diphosphokinase (EC 2.7.6.3), encoded by 1240761.3.3816.peg. MetaNetX MNXR55638.
- meso-2,6-Diaminoheptanedioate + H2O + NADP+ <-> H+ + L-2-Amino-6-oxopimelate + NADPH + Ammonium in the cytosol. Meso-diaminopimelate D-dehydrogenase (EC 1.4.1.16), encoded by 1240761.3.1789.peg. MetaNetX MNXR93769.
- 7,8-dihydroneopterin 3-triphosphate(4-) + H2O -> Dihydroneopterin monophosphate + H+ + Diphosphate in the cytosol. Dihydroneopterin triphosphate pyrophosphatase (EC 3.6.1.-), no gene assigned. MetaNetX MNXR1717.
- Dihydroneopterin monophosphate + H2O -> Dihydroneopterin + phosphate in the cytosol. Dihydroneopterin monophosphate dephosphorylase (EC 3.6.1.-), no gene assigned. MetaNetX MNXR1716.
- 5-formyltetrahydrofolate(2-) + ATP -> ADP + 5,10-Methenyltetrahydrofolate + phosphate in the cytosol. 5-Formethyltetrahydrofolate Cyclo-Ligase (EC 6.3.3.2), encoded by WP_000192748.1 or BAE68_RS09430. Rhea 10491; KEGG R02301; MetaNetX MNXR99668.
- GTP + H2O -> Formamidopyrimidine nucleoside triphosphate in the cytosol. GTP 7, 8-8, 9-Dihydrolase (EC 3.5.4.16), encoded by BAE68_RS05515 or (WP_001065695.1 or BAE68_RS14205). MetaNetX MNXR2834.
- Formamidopyrimidine nucleoside triphosphate + H2O -> 2,5-Diaminopyrimidine nucleoside triphosphate + Formate + H+ in the cytosol. Formamidopyrimidine Nucleoside Triphosphate 7, 8-8, 9-Dihydrolase (EC 3.5.4.16), encoded by BAE68_RS05515 or (WP_001065695.1 or BAE68_RS14205). MetaNetX MNXR85297.
- 2,5-Diaminopyrimidine nucleoside triphosphate -> 2,5-Diamino-6-(5-triphosphoryl-3,4-trihydroxy-2-oxopentyl)- amino-4-oxopyrimidine in the cytosol. GTP 7, 8-8, 9-Dihydrolase (EC 3.5.4.16), encoded by BAE68_RS05515 or (BAE68_RS14205 or WP_001065695.1). MetaNetX MNXR74388.
- 7,8-dihydroneopterin 3-triphosphate(4-) + H2O -> 2,5-Diamino-6-(5-triphosphoryl-3,4-trihydroxy-2-oxopentyl)- amino-4-oxopyrimidine in the cytosol. 2-Amino-4-Hydroxy-6- (Erythro-1, 2, 3-Trihydroxypropyl) Dihydropteridine Triphosphate 7, 8-8, 9-Dihydrolase (EC 3.5.4.16), encoded by BAE68_RS05515 or (WP_001065695.1 or BAE68_RS14205). MetaNetX MNXR74304.